One subsystem of Path2Models BMID000000142272, a genome-scale metabolic model of Francisella tularensis subsp. holarctica FSC200: 6 reactions and 3 genes.
The model assigns no subsystems; reactions are grouped by the KEGG pathway of their KEGG reaction, so a group may be only a fragment of its pathway. Arrows are two-way because the pipeline did not curate directions.

1. R07771, EC 2.7.7.63
   AMP + a [lipoyl-carrier protein] N6-lipoyl-L-lysine <-> lipoyl-AMP(1-) + apoprotein  (intracellular)
   Genes: FTS_0947

2. ATP:lipoate adenylyltransferase, EC 2.7.7.63
   H(+) + lipoate + ATP <-> diphosphate(3-) + lipoyl-AMP(1-)  (intracellular)
   Genes: FTS_0947

3. lipoyl-[acp]:protein N6-lipoyltransferase, EC 2.3.1.181
   holo-[acyl-carrier protein] + a [lipoyl-carrier protein] N6-lipoyl-L-lysine <-> Lipoyl-[acp] + apoprotein  (intracellular)
   Genes: FTS_1032

4. octanoyl-[acp]:sulfur sulfurtransferase, EC 2.8.1.8
   2 5'-deoxyadenosine + 2 L-methionine zwitterion + Lipoyl-[acp] <-> 2 S-adenosyl-L-methionine + 2 a sulfur acceptor + octanoyl-[acyl-carrier protein]  (intracellular)
   Genes: FTS_0910

5. protein N6-(octanoyl)lysine:sulfur sulfurtransferase, EC 2.8.1.8
   2 5'-deoxyadenosine + 2 L-methionine zwitterion + a [lipoyl-carrier protein] N6-lipoyl-L-lysine <-> 2 S-adenosyl-L-methionine + Protein N6-(octanoyl)lysine + 2 a sulfur acceptor  (intracellular)
   Genes: FTS_0910

6. octanoyl-[acp]:protein N6-octanoyltransferase, EC 2.3.1.181
   apoprotein + octanoyl-[acyl-carrier protein] <-> Protein N6-(octanoyl)lysine + holo-[acyl-carrier protein]  (intracellular)
   Genes: FTS_1032

Genes: FTS_0910, FTS_1032, FTS_0947

Subsystem: Lipoic acid metabolism